SRR9206332.asm1 (Gibbons-Lab/2021_microbiome_course_data): Methionine Metabolism
Organism: an organism or community that the file does not name
23 reactions and 12 genes.
The model file names no subsystems; reactions are grouped by the subsystem or pathway that their identifiers have in BiGG, VMH, KEGG or MetaCyc, so a group may be only a fragment of its pathway.

reaction | equation | compartment | EC | gene rule | PMID
HSERTA: Homoserine O trans acetylase | Acetyl-CoA + L-Homoserine => O Acetyl L homoserine + CoA | cytosol | 2.3.1.31 | k141_61_126 or k141_61_127 | -
AHSERL: O acetylhomoserine  thiol  lyase | O Acetyl L homoserine + Methanethiol => Acetate + H+ + L-Methionine | cytosol | 2.5.1.49 | k141_61_127 or (k141_3_123 and k141_61_127) | -
HCYSS2 | Acetate + H+ + L-Homocysteine + Sulfite + Oxidized thioredoxin => O Acetyl L homoserine + Reduced thioredoxin + Thiosulfate | cytosol | - | k141_61_127 | -
AHSERL2: O acetylhomoserine  thiol  lyase | O Acetyl L homoserine + Hydrogen sulfide => Acetate + H+ + L-Homocysteine | cytosol | 2.5.1.49 | k141_61_127 | -
METB1: Metb1 (rev) | O Acetyl L homoserine + L-Cysteine <=> Acetate + L-Cystathionine + H+ | cytosol | 2.5.1.48 | k141_61_127 | -
CYSTGL: Cystathionine g lyase | L-Cystathionine + H2O => 2-Oxobutanoate + L-Cysteine + Ammonium | cytosol | 4.4.1.1 | k141_61_127 | -
SHSL1: O-succinylhomoserine lyase (L-cysteine) | L-Cysteine + O-Succinyl-L-homoserine => L-Cystathionine + H+ + Succinate | cytosol | 2.5.1.48 | k141_61_127 | -
CYSTL: Cystathionine b-lyase | L-Cystathionine + H2O => L-Homocysteine + Ammonium + Pyruvate | cytosol | 4.4.1.8 | k141_34_24 or k141_61_127 | -
AHCi: Adenosylhomocysteinase | S-Adenosyl-L-homocysteine + H2O <=> Adenosine + L-Homocysteine | cytosol | 3.3.1.1 | k141_54_53 | -
CYSTS: Cystathionine beta synthase | L-Homocysteine + L-Serine => L-Cystathionine + H2O | cytosol | 4.2.1.22 | k141_3_123 | -
HCYSMT: Homocysteine S-methyltransferase | S-Adenosyl-L-methionine + L-Homocysteine => S-Adenosyl-L-homocysteine + H+ + L-Methionine | cytosol | 2.1.1.10 | k141_29_135 or k141_60_196 | -
CYTOM: Cytosine 5 methyltransferase | S-Adenosyl-L-methionine + Cytosine <=> 5-Methylcytosine + S-Adenosyl-L-homocysteine + H+ | cytosol | 2.1.1.37 | k141_61_157 | -
METAT: Methionine adenosyltransferase | ATP + H2O + L-Methionine => S-Adenosyl-L-methionine + Phosphate + Diphosphate | cytosol | 2.5.1.6 | k141_44_42 | -
METGL: Methionine g lyase | H2O + L-Methionine => 2-Oxobutanoate + Methanethiol + Ammonium | cytosol | 4.4.1.11 | k141_61_127 | -
METOX1s: Methionine oxidation (spontaneous) | Hydrogen peroxide + L-Methionine => H2O + L-Methionine Sulfoxide | cytosol | - | none (spontaneous) | -
METSOXR1: L-methionine-S-oxide reductase | L-Methionine Sulfoxide + Reduced thioredoxin => H2O + L-Methionine + Oxidized thioredoxin | cytosol | 1.8.4.13, 1.8.4.14 | k141_34_17 or k141_61_217 or (k141_34_17 and k141_61_217) | -
METOX2s: Methionine oxidation 2 (spontaneous) | Hydrogen peroxide + L-Methionine => H2O + L-methionine-R-sulfoxide | cytosol | - | none (spontaneous) | -
METSOXR2: L-methionine-R-sulfoxide reductase | L-methionine-R-sulfoxide + Reduced thioredoxin => H2O + L-Methionine + Oxidized thioredoxin | cytosol | 1.8.4.14 | k141_34_17 or k141_61_217 or (k141_34_17 and k141_61_217) | -
MS_1 | L-Homocysteine + 5 Methyltetrahydropteroyltri L glutamate C25H36N8O12 <=> Tetrahydropteroyltri L glutamate C24H34N8O12 + L-Methionine | cytosol | - | k141_34_58 | -
METS: Methionine synthase | 5-Methyltetrahydrofolate + L-Homocysteine => H+ + L-Methionine + 5,6,7,8-Tetrahydrofolate | cytosol | 2.1.1.13 | k141_60_196 | -
SHSL2: O succinylhomoserine lyase  H2S | Hydrogen sulfide + O-Succinyl-L-homoserine <=> L-Homocysteine + Succinate + H+ | cytosol | 2.5.1.-, 2.5.1.48 | k141_61_127 | -
SHSL2r: O-succinylhomoserine lyase (H2S) | Hydrogen sulfide + O-Succinyl-L-homoserine <=> H+ + L-Homocysteine + Succinate | cytosol | 2.5.1.-, 2.5.1.48 | k141_61_127 | -
SHSL4r: O succinylhomoserine lyase  elimination   reversible | H2O + O-Succinyl-L-homoserine => 2-Oxobutanoate + H+ + Ammonium + Succinate | cytosol | 2.5.1.48, 4.2.99.9 | k141_61_127 | -

Genes: k141_54_53, k141_61_127, k141_3_123, k141_34_24, k141_61_157, k141_29_135, k141_60_196, k141_61_126, k141_44_42, k141_34_17, k141_61_217, k141_34_58